1512.95 (emmamglass/ProbioticsAndWomensHealth): Ascorbate and aldarate metabolism
Organism: [Clostridium] symbiosum
4 reactions and 5 genes.
The model file names no subsystems; reactions are grouped by the subsystem or pathway that their identifiers have in BiGG, VMH, KEGG or MetaCyc, so a group may be only a fragment of its pathway.
Gene identifiers with a prefix, such as bcir:C2I06_15950, appear to be sequence matches in KEGG and can belong to other species.

reaction | equation | compartment | EC | gene rule | PMID
rxn07486 | L-Ascorbate + Protein N-pros-phosphohistidine <=> L-Ascorbate 6-phosphate + Protein histidine | cytosol | 2.7.1.69 | bcir:C2I06_15950 | -
L-Galactose:Nad+ 1-Oxidoreductase | L-Galactose + NAD <=> L-Galactono-1,4-lactone + NADH + H+ | cytosol | 1.1.1.122, 1.1.1.316 | cohn:KCTCHS21_21120 or palb:EJC50_05875 or ccz:CCALI_02601 | -
5-Dehydro-4-deoxy-D-glucarate tartronate-semialdehyde-lyase | 5-Dehydro-4-deoxy-D-glucarate <=> Pyruvate + Tartronate semialdehyde | cytosol | 4.1.2.20 | cpor:BED41_05565 | -
rxn02346 | Pyruvate + Tartronate semialdehyde <=> 2-Dehydro-3-deoxy-D-glucarate | cytosol | 4.1.2.20 | cpor:BED41_05565 | -

Genes: bcir:C2I06_15950, cohn:KCTCHS21_21120, palb:EJC50_05875, ccz:CCALI_02601, cpor:BED41_05565